Cardiolipin Biosynthesis CL(18:1(9Z)/16:1(9Z)/18:4(6Z,9Z,12Z,15Z)/22:6(4Z,7Z,10Z,13Z,16Z,19Z)) (SMP0214316)

Organism: Homo sapiens
Category: Metabolite Pathway / Metabolic

Description
Cardiolipin (CL) is an important component of the inner mitochondrial membrane where it constitutes about 20% of the total lipid composition. It is essential for the optimal function of numerous enzymes that are involved in mitochondrial energy metabolism (Wikipedia). Cardiolipin biosynthesis occurs mainly in the mitochondria, but there also exists an alternative synthesis route for CDP-diacylglycerol that takes place in the endoplasmic reticulum. This second route may supplement this pathway. All membrane-localized enzymes are coloured dark green in the image. First, dihydroxyacetone phosphate (or glycerone phosphate) from glycolysis is used by the cytosolic enzyme glycerol-3-phosphate dehydrogenase [NAD(+)] to synthesize sn-glycerol 3-phosphate. Second, the mitochondrial outer membrane enzyme glycerol-3-phosphate acyltransferase esterifies an acyl-group to the sn-1 position of sn-glycerol 3-phosphate to form 1-acyl-sn-glycerol 3-phosphate (lysophosphatidic acid or LPA). Third, the enzyme 1-acyl-sn-glycerol-3-phosphate acyltransferase converts LPA into phosphatidic acid (PA or 1,2-diacyl-sn-glycerol 3-phosphate) by esterifying an acyl-group to the sn-2 position of the glycerol backbone. PA is then transferred to the inner mitochondrial membrane to continue cardiolipin synthesis. Fourth, magnesium-dependent phosphatidate cytidylyltransferase catalyzes the conversion of PA into CDP-diacylglycerol. Fifth, CDP-diacylglycerol--glycerol-3-phosphate 3-phosphatidyltransferase synthesizes phosphatidylglycerophosphate (PGP). Sixth, phosphatidylglycerophosphatase and protein-tyrosine phosphatase dephosphorylates PGP to form phosphatidylglycerol (PG). Last, cardiolipin synthase catalyzes the synthesis of cardiolipin by transferring a phosphatidyl group from a second CDP-diacylglycerol to PG. It requires a divalent metal cation cofactor.

Reactions among these elements
1. Dihydroxyacetone phosphate + NADH => Glycerol 3-phosphate + NAD; enzyme: Glycerol-3-phosphate dehydrogenase [NAD(+)], cytoplasmic (GPD1)
2. Oleoyl-CoA + Glycerol 3-phosphate => Coenzyme A + LysoPA(18:1(9Z)/0:0); enzyme: Glycerol-3-phosphate acyltransferase (GPAM), glycerol-3-phosphate acyltransferase
3. LysoPA(18:1(9Z)/0:0) + Palmitoleyl-CoA => PA(18:1(9Z)/16:1(9Z)) + Coenzyme A; enzyme: 1-Acyl-sn-glycerol-3-phosphate acyltransferase epsilon (AGPAT5)
4. Cytidine triphosphate + PA(18:1(9Z)/16:1(9Z)) => Pyrophosphate + CDP-DG(18:1(9Z)/16:1(9Z)); enzyme: Phosphatidate cytidylyltransferase 2 (CDS2)
5. CDP-DG(18:1(9Z)/16:1(9Z)) + Glycerol 3-phosphate => PGP(18:1(9Z)/16:1(9Z)) + Cytidine monophosphate; enzyme: CDP-diacylglycerol--glycerol-3-phosphate 3-phosphatidyltransferase, mitochondrial (PGS1)

Proteins
Glycerol-3-phosphate dehydrogenase [NAD(+)], cytoplasmic (GPD1, P21695); 1-Acyl-sn-glycerol-3-phosphate acyltransferase epsilon (AGPAT5, Q9NUQ2); Phosphatidate cytidylyltransferase 2 (CDS2, O95674); CDP-diacylglycerol--glycerol-3-phosphate 3-phosphatidyltransferase, mitochondrial (PGS1, Q32NB8); Phosphatidylglycerophosphatase and protein-tyrosine phosphatase 1 (PTPMT1, Q8WUK0); Cardiolipin synthase (CRLS1, Q9UJA2); Glycerol-3-phosphate acyltransferase

Genes in the diagram
GPAM

Metabolites
CDP-DG(18:1(9Z)/16:1(9Z)); Coenzyme A; Cytidine monophosphate; Cytidine triphosphate; Dihydroxyacetone phosphate; Glycerol 3-phosphate; Hydrogen Ion; LysoPA(18:1(9Z)/0:0); NAD; NADH; Oleoyl-CoA; PA(18:1(9Z)/16:1(9Z)); Palmitoleyl-CoA; PG(16:0/16:0); PGP(18:1(9Z)/16:1(9Z)); Phosphate; Pyrophosphate; Water

References
PMID 16678169, PMID 21173190, PMID 22409430, PMID 18238778, PMID 16460752, PMID 24549054, PMID 7772607, PMID 14702039, PMID 17974005